One carbon pool by folate in Flavobacterium psychrophilum (strain JIP02/86 / ATCC 49511)
Subsystem of Path2Models BMID000000141616, a genome-scale metabolic model of Flavobacterium psychrophilum (strain JIP02/86 / ATCC 49511). It holds 24 reactions and 13 genes.
The model assigns no subsystems; reactions are grouped by the KEGG pathway of their KEGG reaction, so a group may be only a fragment of its pathway. Arrows are two-way because the pipeline did not curate directions.

1. 5,10-Methylenetetrahydrofolate:dUMP C-methyltransferase (MNXR5095_i), EC 2.1.1.45
   (6R)-5,10-methylenetetrahydrofolate + dUMP <-> dTMP + dihydrofolate(2-)  (intracellular)
   Genes: FP0333 or MetaCyc_GJEP_573_MONOMER
   KEGG R02101

2. 5,6,7,8-tetrahydrofolate:NAD+ oxidoreductase (MNXR14705_i), EC 1.5.1.3
   H(+) + NADH(2-) + dihydrofolate(2-) <-> (6S)-5,6,7,8-tetrahydrofolate + NAD(+)  (intracellular)
   Genes: FP0328
   KEGG R00936

3. dihydrofolate:NAD+ oxidoreductase (MNXR14999_i), EC 1.5.1.3
   H(+) + NADH(2-) + folate <-> dihydrofolate(2-) + NAD(+)  (intracellular)
   Genes: FP0328
   KEGG R02235

4. 5,6,7,8-tetrahydrofolate:NADP+ oxidoreductase (MNXR1561_i), EC 1.5.1.3
   H(+) + dihydrofolate(2-) + NADPH <-> NADP(+) + (6S)-5,6,7,8-tetrahydrofolate  (intracellular)
   Genes: FP0328
   KEGG R00939

5. dihydrofolate:NADP+ oxidoreductase (MNXR2269_i), EC 1.5.1.3
   H(+) + NADPH + folate <-> dihydrofolate(2-) + NADP(+)  (intracellular)
   Genes: FP0328
   KEGG R02236

6. 5,10-methylenetetrahydrofolate:NADP+ oxidoreductase (MNXR3642_i), EC 1.5.1.5
   (6R)-5,10-methylenetetrahydrofolate + NADP(+) <-> (6R)-5,10-methenyltetrahydrofolate + NADPH  (intracellular)
   Genes: FP1475
   KEGG R01220

7. R04326 (MNXR15637_i), EC 2.1.2.2
   H2O + N(1)-(5-phospho-D-ribosyl)glycinamide(1-) + (6R)-5,10-methenyltetrahydrofolate <-> 2 H(+) + N(2)-formyl-N(1)-(5-phospho-D-ribosyl)glycinamide(2-) + (6S)-5,6,7,8-tetrahydrofolate  (intracellular)
   Genes: FP0199 or FP0411
   KEGG R04326

8. 10-Formyltetrahydrofolate:5'-phosphoribosylglycinamide formyltransferase (MNXR2551_i), EC 2.1.2.2
   H(+) + N(2)-formyl-N(1)-(5-phospho-D-ribosyl)glycinamide(2-) + (6S)-5,6,7,8-tetrahydrofolate <-> 10-formyltetrahydrofolate(2-) + N(1)-(5-phospho-D-ribosyl)glycinamide(1-)  (intracellular)
   Genes: FP0199 or FP0411 or FP2416 or MetaCyc_GJEP_715_MONOMER
   KEGG R04325

9. 10-Formyltetrahydrofolate:5'-phosphoribosyl-5-amino-4-imidazolecarboxamide formyltransferase (MNXR588_i), EC 2.1.2.3
   10-formyltetrahydrofolate(2-) + 5-amino-1-(5-phospho-D-ribosyl)imidazole-4-carboxamide(2-) <-> 5-formamido-1-(5-phospho-D-ribosyl)imidazole-4-carboxamide(2-) + (6S)-5,6,7,8-tetrahydrofolate  (intracellular)
   Genes: FP2416 or FP0199 or FP0411
   KEGG R04560

10. 5,10-Methylenetetrahydrofolate:glycine hydroxymethyltransferase (MNXR2619_i), EC 2.1.2.1
   (6R)-5,10-methylenetetrahydrofolate + H2O + glycine <-> L-serine + (6S)-5,6,7,8-tetrahydrofolate  (intracellular)
   Genes: FP0681 or FP0836
   KEGG R00945

11. S-aminomethyldihydrolipoylprotein:(6S)-tetrahydrofolate aminomethyltransferase (ammonia-forming) (MNXR55550_i), EC 2.1.2.10
   NH4(+) + dihydrolipoylprotein + (6R)-5,10-methylenetetrahydrofolate <-> (6S)-5,6,7,8-tetrahydrofolate + S(8)-aminomethyldihydrolipoylprotein  (intracellular)
   Genes: FP0836 or FP0681
   KEGG R04125

12. 10-Formyltetrahydrofolate:L-methionyl-tRNA N-formyltransferase (MNXR55425_i), EC 2.1.2.9
   (6S)-5,6,7,8-tetrahydrofolate + N-formylmethionyl-tRNA(fMet) <-> 10-formyltetrahydrofolate(2-) + Met-tRNA(Met)  (intracellular)
   Genes: FP2009
   KEGG R03940

13. 5,10-Methenyltetrahydrofolate 5-hydrolase (decyclizing) (MNXR3641_i), EC 3.5.4.9, 6.3.4.3
   H2O + (6R)-5,10-methenyltetrahydrofolate <-> H(+) + 10-formyltetrahydrofolate(2-)  (intracellular)
   Genes: FP1475
   KEGG R01655

14. Formate:tetrahydrofolate ligase (ADP-forming) (MNXR2319_i), EC 3.5.4.9, 6.3.4.3
   ATP + formate + (6S)-5,6,7,8-tetrahydrofolate <-> 10-formyltetrahydrofolate(2-) + ADP + phosphate  (intracellular)
   Genes: FP0199 or FP0411 or FP2416
   KEGG R00943

15. 10-Formyltetrahydrofolate amidohydrolase (MNXR2317_i), EC 3.5.1.10
   H2O + 10-formyltetrahydrofolate(2-) <-> H(+) + formate + (6S)-5,6,7,8-tetrahydrofolate  (intracellular)
   KEGG R00944

16. 5,6,7,8-tetrahydrofolate:NAD+ oxidoreductase (MNXR14706_i), EC 1.5.1.3
   2 H(+) + 2 NADH(2-) + folate <-> (6S)-5,6,7,8-tetrahydrofolate + 2 NAD(+)  (intracellular)
   Genes: FP0328
   KEGG R00937

17. 5,10-methylenetetrahydrofolate:NAD+ oxidoreductase (MNXR3643_i), EC 1.5.1.15, 1.5.1.5
   (6R)-5,10-methylenetetrahydrofolate + NAD(+) <-> NADH(2-) + (6R)-5,10-methenyltetrahydrofolate  (intracellular)
   Genes: FP1475
   KEGG R01218

18. 5-Formyltetrahydrofolate cyclo-ligase (ADP-forming) (MNXR55443_i), EC 6.3.3.2
   H(+) + ATP + 5-Formyltetrahydrofolate <-> H(+) + (6R)-5,10-methenyltetrahydrofolate + ADP + phosphate  (intracellular)
   Genes: FP0220
   KEGG R02301

19. S-Aminomethyldihydrolipoylprotein:(6S)-tetrahydrofolate aminomethyltransferase (ammonia-forming) (MNXR55428_i), EC 2.1.2.10
   H2O + (6R)-5,10-methenyltetrahydrofolate <-> H(+) + 5-Formyltetrahydrofolate  (intracellular)
   Genes: FP0836
   KEGG R02300

20. 5-methyltetrahydrofolate:NAD+ oxidoreductase (MNXR3644_i), EC 1.5.1.20
   H(+) + NADH(2-) + (6R)-5,10-methylenetetrahydrofolate <-> 5-methyltetrahydrofolate(2-) + NAD(+)  (intracellular)
   KEGG R07168

21. 5-Methyltetrahydrofolate:L-homocysteine S-methyltransferase (MNXR3495_i), EC 2.1.1.13, 2.1.1.14
   L-methionine zwitterion + (6S)-5,6,7,8-tetrahydrofolate <-> homocysteine zwitterion + 5-methyltetrahydrofolate(2-)  (intracellular)
   KEGG R00946

22. 5,6,7,8-tetrahydrofolate:NADP+ oxidoreductase (MNXR14707_i), EC 1.5.1.3
   2 H(+) + 2 NADPH + folate <-> 2 NADP(+) + (6S)-5,6,7,8-tetrahydrofolate  (intracellular)
   Genes: FP0328
   KEGG R00940

23. 5-Formiminotetrahydrofolate:L-glutamate N-formiminotransferase (MNXR32839_i), EC 2.1.2.5, 4.3.1.4
   L-glutamate + 5-formimidoyltetrahydrofolate(2-) <-> N-formimidoyl-L-glutamate(1-) + (6S)-5,6,7,8-tetrahydrofolate  (intracellular)
   Genes: FP1700
   KEGG R02287

24. 5,10-Methylenetetrahydrofolate:D-alanine 2-hydroxymethyltransferase (MNXR14750_i), EC 2.1.2.7
   D-alanine zwitterion + (6R)-5,10-methylenetetrahydrofolate + H2O <-> 2-methylserine zwitterion + (6S)-5,6,7,8-tetrahydrofolate  (intracellular)
   Genes: FP0681 or FP0836
   KEGG R01225